# Metabolic pathways - Streptomyces griseus (part 6 of 9)
KEGG pathway sgr01100
Organism: Streptomyces griseus (Prokaryotes > Bacteria > Actinomycetota > Streptomyces)
Derived from the reference map by orthology, which does not show that the pathway is active here.

Further reactions
- (6Z,9Z,12Z,15Z,18Z)-Tetracosapentaenoyl-CoA => (2E,6Z,9Z,12Z,15Z,18Z)-Tetracosahexaenoyl-CoA. (6Z,9Z,12Z,15Z,18Z)-Tetracosapentaenoyl-CoA + Oxygen <=> (2E,6Z,9Z,12Z,15Z,18Z)-Tetracosahexaenoyl-CoA + Hydrogen peroxide (R07950, EC 1.3.3.6). Catalysed by acyl-CoA oxidase: SGR_142, SGR_6404, SGR_6637.
- Glycine <=> 5-Aminolevulinate. Succinyl-CoA + Glycine <=> 5-Aminolevulinate + CoA + CO2 (R00830, EC 2.3.1.37). Catalysed by 5-aminolevulinate synthase: SGR_5295.
- Anthraniloyl-CoA <=> 2-Methylquinolin-4-ol. Anthraniloyl-CoA + 2 Malonyl-CoA <=> 2-Methylquinolin-4-ol + 3 CO2 + 3 CoA (R12049, EC 2.3.1.-). Catalysed by acyl carrier protein: SGR_1345, SGR_3255, fabC (SGR_5106), SGR_6638.
- Indoleglycerol phosphate <=> Indole. Indoleglycerol phosphate <=> Indole + D-Glyceraldehyde 3-phosphate (R02340, EC 4.2.1.20). Catalysed by tryptophan synthase alpha chain: SGR_5472; tryptophan synthase beta chain: SGR_5471.
- Acetate <=> Acetyl-CoA. ATP + Acetate + CoA <=> AMP + Diphosphate + Acetyl-CoA (R00235, EC 6.2.1.1). Catalysed by acetyl-CoA synthetase: SGR_1334, SGR_3326.
- 5,10-Methylenetetrahydrofolate <=> 5-Methyltetrahydrofolate. 5-Methyltetrahydrofolate + NAD+ <=> 5,10-Methylenetetrahydrofolate + NADH + H+ (R07168, EC 1.5.1.54). Catalysed by methylenetetrahydrofolate reductase (NADH): SGR_5399.
- 2-Oxo-3-hydroxy-4-phosphobutanoate <=> O-Phospho-4-hydroxy-L-threonine. O-Phospho-4-hydroxy-L-threonine + 2-Oxoglutarate <=> 2-Oxo-3-hydroxy-4-phosphobutanoate + L-Glutamate (R05085, EC 2.6.1.52). Catalysed by phosphoserine aminotransferase: SGR_3109.
- Pyridoxine phosphate <=> Pyridoxal phosphate. Pyridoxine phosphate + Oxygen <=> Hydrogen peroxide + Pyridoxal phosphate (R00278, EC 1.4.3.5). Catalysed by pyridoxamine 5'-phosphate oxidase: SGR_3026, SGR_3075.
- L-4-Hydroxyphenylglycine + L-Arginine + L-Serine <=> Nocardicin G. 5 ATP + 3 L-4-Hydroxyphenylglycine + L-Arginine + L-Serine + H2O <=> 5 AMP + 5 Diphosphate + Nocardicin G + L-4-Hydroxyphenylglycyl-L-arginine (R10880). Catalysed by MbtH protein: SGR_2590, SGR_3256, SGR_452, SGR_576, SGR_654, SGR_6738, SGR_912.
- O-Phospho-L-serine <=> N-[(2S)-2-Amino-2-carboxyethyl]-L-glutamate. O-Phospho-L-serine + L-Glutamate <=> N-[(2S)-2-Amino-2-carboxyethyl]-L-glutamate + Orthophosphate (R11705, EC 2.5.1.140). Catalysed by N-(2-amino-2-carboxyethyl)-L-glutamate synthase: SGR_2592, SGR_3242.
- Thiamin monophosphate <=> Thiamine. Thiamin monophosphate + H2O <=> Thiamine + Orthophosphate (R02135, EC 3.1.3.100). Catalysed by ribosome biogenesis GTPase / thiamine phosphate phosphatase: SGR_1369, SGR_157, SGR_2311.
- 2-trans,6-trans-Farnesal <=> Farnesoic acid. 2-trans,6-trans-Farnesal + NAD+ + H2O <=> Farnesoic acid + NADH + H+ (R08146, EC 1.2.1.3). Catalysed by aldehyde dehydrogenase (NAD+): SGR_2630, SGR_4071, SGR_5177, SGR_5794, SGR_6067.
- Maleic acid <=> Fumarate (R01087, EC 5.2.1.1). Catalysed by maleate isomerase: SGR_354.
- L-Threonine <=> 2-Oxobutanoate. L-Threonine <=> 2-Oxobutanoate + Ammonia (R00996, EC 4.3.1.19). Catalysed by threonine dehydratase: SGR_2568.
- (Gal)1 (GlcNAc)2 (S)1 <=> (Gal)1 (GlcNAc)1 (S)1. G13074 + H2O <=> G01391 + N-Acetyl-D-glucosamine (R07809, EC 3.2.1.52). Catalysed by hexosaminidase: SGR_1319, SGR_2685, SGR_4591.
- (Gal)1 (GlcNAc)2 (S)2 <=> (Gal)1 (GlcNAc)1 (S)1. G13073 + H2O <=> G01391 + N-Acetyl-D-glucosamine 6-sulfate (R07810, EC 3.2.1.52). Catalysed by hexosaminidase: SGR_1319, SGR_2685, SGR_4591.
- L-Cystathionine <=> L-Cysteine. L-Cystathionine + H2O <=> L-Cysteine + Ammonia + 2-Oxobutanoate (R01001, EC 4.4.1.1). Catalysed by cystathionine gamma-lyase: SGR_3660.
- N-Acetyl-D-mannosamine 6-phosphate <=> N-Acetylneuraminate 9-phosphate. N-Acetylneuraminate 9-phosphate + Orthophosphate <=> N-Acetyl-D-mannosamine 6-phosphate + Phosphoenolpyruvate + H2O (R04435, EC 2.5.1.56). Catalysed by N-acetylneuraminate synthase: SGR_2659.
- D-Glyceraldehyde 3-phosphate <=> (5-Formylfuran-3-yl)methyl phosphate. (5-Formylfuran-3-yl)methyl phosphate + Orthophosphate + 2 H2O <=> 2 D-Glyceraldehyde 3-phosphate (R10935, EC 4.2.3.153). Catalysed by (5-formylfuran-3-yl)methyl phosphate synthase: SGR_6403.
- Very-long-chain acyl-CoA <=> Very-long-chain alpha-carboxyacyl-CoA. ATP + Very-long-chain acyl-CoA + HCO3- <=> ADP + Orthophosphate + Very-long-chain alpha-carboxyacyl-CoA (R13256, EC 6.4.1.-). Catalysed by acetyl-CoA/propionyl-CoA/long-chain acyl-CoA carboxylase, biotin carboxylase, biotin carboxyl carrier protein: SGR_2621; propionyl-CoA/long-chain acyl-CoA carboxylase carboxyl transferase subunit: SGR_2616; acyl-CoA carboxylase epsilon subunit: SGR_2617.
- (2R)-O-Phospho-3-sulfolactate <=> (2R)-3-Sulfolactate. (2R)-O-Phospho-3-sulfolactate + H2O <=> (2R)-3-Sulfolactate + Orthophosphate (R05789, EC 3.1.3.71). Catalysed by 2-phosphosulfolactate phosphatase: SGR_675.
- (2R)-3-Sulfolactate <=> 3-Sulfopyruvate. (2R)-3-Sulfolactate + NAD+ <=> 3-Sulfopyruvate + NADH + H+ (R07136, EC 1.1.1.37). Catalysed by malate dehydrogenase: SGR_2711.
- L-Arginine <=> L-Ornithine + Urea. L-Arginine + H2O <=> L-Ornithine + Urea (R00551, EC 3.5.3.1). Catalysed by arginase: SGR_1149.
- D-Mannonate <=> 2-Dehydro-3-deoxy-D-gluconate. D-Mannonate <=> 2-Dehydro-3-deoxy-D-gluconate + H2O (R05606, EC 4.2.1.8). Catalysed by mannonate dehydratase: SGR_809.
- Propanoyl-CoA <=> Propenoyl-CoA. Propanoyl-CoA + Oxygen <=> Propenoyl-CoA + Hydrogen peroxide (R12356, EC 1.3.3.6). Catalysed by acyl-CoA oxidase: SGR_142, SGR_6404, SGR_6637.
- 3-Oxopropanoate <=> Acetyl-CoA. 3-Oxopropanoate + CoA + NAD+ <=> Acetyl-CoA + CO2 + NADH + H+ (R00705, EC 1.2.1.18, 1.2.1.27). Catalysed by malonate-semialdehyde dehydrogenase (acetylating) / methylmalonate-semialdehyde dehydrogenase: SGR_1215, SGR_4838.
- 3-Oxopropanoate <=> Acetyl-CoA. 3-Oxopropanoate + CoA + NADP+ <=> Acetyl-CoA + CO2 + NADPH + H+ (R00706, EC 1.2.1.18). Catalysed by malonate-semialdehyde dehydrogenase (acetylating) / methylmalonate-semialdehyde dehydrogenase: SGR_1215, SGR_4838.
- O-Phospho-L-homoserine <=> L-Threonine. O-Phospho-L-homoserine + H2O <=> L-Threonine + Orthophosphate (R01466, EC 4.2.3.1). Catalysed by threonine synthase: SGR_2181, SGR_2460, SGR_3228.
- N-Acylsphingosine <=> Sphingosine. N-Acylsphingosine + H2O <=> Fatty acid + Sphingosine (R01494, EC 3.5.1.23). Catalysed by neutral ceramidase: SGR_6570.
- LysW-L-glutamate <=> LysW-L-glutamyl 5-phosphate. LysW-L-glutamate + ATP <=> LysW-L-glutamyl 5-phosphate + ADP (R10930, EC 2.7.2.19). Catalysed by [amino group carrier protein]-L-2-aminoadipate/L-glutamate 6-kinase: SGR_3480.
- LysW-L-glutamyl 5-phosphate <=> LysW-L-glutamate 5-semialdehyde. LysW-L-glutamyl 5-phosphate + NADPH + H+ <=> LysW-L-glutamate 5-semialdehyde + NADP+ + Orthophosphate (R10931, EC 1.2.1.106). Catalysed by [amino group carrier protein]-6-phospho-L-2-aminoadipate/5-phospho-L-glutamate reductase: SGR_3479.
- 5-Carboxymethyl-2-hydroxymuconate <=> 5-Carboxy-2-oxohept-3-enedioate (R04379, EC 5.3.3.10). Catalysed by 5-carboxymethyl-2-hydroxymuconate isomerase: SGR_1532.
- Cyclohexane-1-carboxylate <=> Cyclohexane-1-carbonyl-CoA. Cyclohexane-1-carboxylate + CoA + ATP <=> Cyclohexane-1-carbonyl-CoA + AMP + Diphosphate (R05620, EC 6.2.1.-). Catalysed by cyclohexanecarboxylate-CoA ligase: SGR_3483.
- (GalNAc)2 (GlcA)1 (S)1 <=> DWA-2. G13043 + H2O <=> DWA-2 + N-Acetylgalactosamine (R07824, EC 3.2.1.35). Catalysed by hyaluronoglucosaminidase: SGR_4877.
- Acetoacetate <=> (R)-3-Hydroxybutanoate. (R)-3-Hydroxybutanoate + NAD+ <=> Acetoacetate + NADH + H+ (R01361, EC 1.1.1.30). Catalysed by 3-hydroxybutyrate dehydrogenase: SGR_1195.
- dTDP-3-methyl-4-oxo-2,6-dideoxy-D-glucose <=> dTDP-3-methyl-4-oxo-2,6-dideoxy-L-allose (R08934, EC 5.1.3.-). Catalysed by 5-epimerase: SGR_629.
- dTDP-4-oxo-2,6-dideoxy-D-allose <=> dTDP-4-oxo-2,6-dideoxy-L-mannose (R06433, EC 5.1.3.-). Catalysed by 5-epimerase: SGR_629.
- L-Serine <=> Pyruvate. L-Serine <=> Pyruvate + Ammonia (R00220, EC 4.3.1.17, 4.3.1.19). Catalysed by L-serine dehydratase: SGR_2048; threonine dehydratase: SGR_2568.
- 3-Aminopropanal <=> beta-Alanine. 3-Aminopropanal + NAD+ + H2O <=> beta-Alanine + NADH + H+ (R00904, EC 1.2.1.3). Catalysed by aldehyde dehydrogenase (NAD+): SGR_2630, SGR_4071, SGR_5177, SGR_5794, SGR_6067.
- 8-Amino-7-(carboxyamino)nonanoate <=> Dethiobiotin. 8-Amino-7-(carboxyamino)nonanoate + ATP <=> Dethiobiotin + ADP + Orthophosphate (R12934, EC 6.3.3.3). Catalysed by dethiobiotin synthetase: SGR_6280.
- UDP-N-acetyl-alpha-D-glucosamine <=> UDP-N-acetyl-2-amino-2-deoxy-D-glucuronate. UDP-N-acetyl-alpha-D-glucosamine + 2 NAD+ + H2O <=> UDP-N-acetyl-2-amino-2-deoxy-D-glucuronate + 2 NADH + 2 H+ (R00421, EC 1.1.1.136). Catalysed by UDP-N-acetyl-D-glucosamine dehydrogenase: SGR_2754.
- UDP-2-acetamido-3-amino-2,3-dideoxy-alpha-D-glucuronate <=> UDP-2,3-diacetamido-2,3-dideoxy-alpha-D-glucuronate. Acetyl-CoA + UDP-2-acetamido-3-amino-2,3-dideoxy-alpha-D-glucuronate <=> CoA + UDP-2,3-diacetamido-2,3-dideoxy-alpha-D-glucuronate (R10100, EC 2.3.1.201). Catalysed by UDP-2-acetamido-3-amino-2,3-dideoxy-glucuronate N-acetyltransferase: SGR_4950.
- Decaprenol phosphate + UDP-N-acetyl-D-glucosamine <=> GlcNAc-pyrophosphoryldecaprenol. UDP-N-acetyl-D-glucosamine + Decaprenol phosphate <=> UMP + GlcNAc-pyrophosphoryldecaprenol (R12075, EC 2.7.8.35). Catalysed by UDP-GlcNAc:undecaprenyl-phosphate/decaprenyl-phosphate GlcNAc-1-phosphate transferase: SGR_2171.
- 1D-myo-Inositol 3-phosphate <=> myo-Inositol. 1D-myo-Inositol 3-phosphate + H2O <=> myo-Inositol + Orthophosphate (R01187, EC 3.1.3.25). Catalysed by myo-inositol-1(or 4)-monophosphatase: SGR_1672, SGR_5151.
- N4-Acetylaminobutanal <=> 4-Acetamidobutanoate. N4-Acetylaminobutanal + NAD+ + H2O <=> 4-Acetamidobutanoate + NADH + H+ (R05050, EC 1.2.1.3). Catalysed by aldehyde dehydrogenase (NAD+): SGR_2630, SGR_4071, SGR_5177, SGR_5794, SGR_6067.
- L-Tyrosine <=> 3,4-Dihydroxy-L-phenylalanine. L-Tyrosine + Oxygen <=> 3,4-Dihydroxy-L-phenylalanine + H2O (R00731, EC 1.14.18.1). Catalysed by tyrosinase: melC2-2 (SGR_2447), melC2-1 (SGR_527).
- 2-Oxo-2,3-dihydrofuran-5-acetate <=> 3-Oxoadipate. 2-Oxo-2,3-dihydrofuran-5-acetate + H2O <=> 3-Oxoadipate (R02991, EC 3.1.1.24). Catalysed by 3-oxoadipate enol-lactonase / 4-carboxymuconolactone decarboxylase: SGR_1257.
- 1-Acyl-sn-glycerol 3-phosphate <=> Phosphatidate. Phosphatidate + CoA <=> 1-Acyl-sn-glycerol 3-phosphate + Acyl-CoA (R02241, EC 2.3.1.51). Catalysed by 1-acyl-sn-glycerol-3-phosphate acyltransferase: SGR_5381, SGR_5740, SGR_5972, SGR_6303.
- 1,2-Diacyl-sn-glycerol <=> Triacylglycerol. Triacylglycerol + CoA <=> 1,2-Diacyl-sn-glycerol + Acyl-CoA (R02251, EC 2.3.1.20). Catalysed by wax synthase / diacylglycerol O-acyltransferase: SGR_725.
- 2-Hydroxy-5-methyl-1-naphthoate <=> 2,7-Dihydroxy-5-methyl-1-naphthoate. 2-Hydroxy-5-methyl-1-naphthoate + 2 Reduced ferredoxin + 2 H+ + Oxygen <=> 2,7-Dihydroxy-5-methyl-1-naphthoate + 2 Oxidized ferredoxin + H2O (R10796, EC 1.14.15.31). Catalysed by 2-hydroxy-5-methyl-1-naphthoate 7-hydroxylase: SGR_1085, SGR_3108, SGR_622.
- (S)-beta-Tyrosyl-[pcp] <=> (S)-3-Chloro-beta-tyrosyl-[pcp]. (S)-beta-Tyrosyl-[pcp] + FADH2 + Cl- + Oxygen + H+ <=> (S)-3-Chloro-beta-tyrosyl-[pcp] + FAD + 2 H2O (R11368, EC 1.14.19.-). Catalysed by flavin reductase: SGR_610, SGR_6367.
- 3-Hydroxy-6,7,8-trimethoxy-2-naphthoate <=> 3-Hydroxy-7,8-dimethoxy-6-isopropoxy-2-naphthoate (R11389). Catalysed by radical SAM C-methyltransferase: SGR_913.
- dTDP-3-oxo-4,6-dideoxy-D-glucose <=> dTDP-3-amino-3,4,6-trideoxy-D-glucose. dTDP-3-oxo-4,6-dideoxy-D-glucose + L-Glutamate <=> dTDP-3-amino-3,4,6-trideoxy-D-glucose + 2-Oxoglutarate (R06426, EC 2.6.1.106). Catalysed by dTDP-3-amino-2,3,6-trideoxy-4-keto-D-glucose/dTDP-3-amino-3,4,6-trideoxy-alpha-D-glucose/dTDP-2,6-dideoxy-D-kanosamine transaminase: SGR_631.
- dTDP-3-oxo-2,6-dideoxy-D-glucose <=> dTDP-2,6-dideoxy-D-kanosamine (R08928). Catalysed by dTDP-3-amino-2,3,6-trideoxy-4-keto-D-glucose/dTDP-3-amino-3,4,6-trideoxy-alpha-D-glucose/dTDP-2,6-dideoxy-D-kanosamine transaminase: SGR_631.
- delta-Carotene <=> alpha-Carotene (R06962, EC 5.5.1.19). Catalysed by lycopene beta-cyclase: crtY2, crtY, crtY3.
- Prephenate <=> 3-(4-Hydroxyphenyl)pyruvate. Prephenate + NAD+ <=> 3-(4-Hydroxyphenyl)pyruvate + CO2 + NADH + H+ (R01728, EC 1.3.1.12). Catalysed by prephenate dehydrogenase: SGR_5738.
- Benzyl alcohol <=> Benzaldehyde. Benzyl alcohol + NAD+ <=> Benzaldehyde + NADH + H+ (R01763, EC 1.1.1.90). Catalysed by aryl-alcohol dehydrogenase: SGR_6401, SGR_857.
- (R)-2-Aza-beta-tyrosyl-[pcp] <=> (R)-2-Aza-3-chloro-beta-tyrosyl-[pcp]. (R)-2-Aza-beta-tyrosyl-[pcp] + FADH2 + Cl- + Oxygen + H+ <=> (R)-2-Aza-3-chloro-beta-tyrosyl-[pcp] + FAD + 2 H2O (R11393, EC 1.14.19.-). Catalysed by flavin reductase: SGR_610, SGR_6367.
- L-Arogenate <=> L-Phenylalanine. L-Arogenate <=> L-Phenylalanine + H2O + CO2 (R00691, EC 4.2.1.51). Catalysed by prephenate dehydratase: SGR_3629.
- N-Acetyl-D-mannosamine <=> N-Acetylneuraminate. N-Acetylneuraminate + Orthophosphate <=> N-Acetyl-D-mannosamine + Phosphoenolpyruvate + H2O (R01804, EC 2.5.1.56). Catalysed by N-acetylneuraminate synthase: SGR_2659.
- L-Glutamate 5-semialdehyde <=> L-Glutamate. L-Glutamate 5-semialdehyde + NADP+ + H2O <=> L-Glutamate + NADPH + H+ (R13148, EC 1.2.1.88). Catalysed by 1-pyrroline-5-carboxylate dehydrogenase: SGR_1988.
- O-Acetyl-L-serine + Hydrogen sulfide <=> L-Cysteine. O-Acetyl-L-serine + Hydrogen sulfide <=> L-Cysteine + Acetate (R00897, EC 2.5.1.47). Catalysed by cysteine synthase: SGR_6545.
- UDP-N-acetyl-alpha-D-glucosamine <=> UDP-N-acetyl-D-mannosamine (R00420, EC 5.1.3.14). Catalysed by UDP-N-acetylglucosamine 2-epimerase (non-hydrolysing): SGR_403, SGR_4948.
- Hexadecanoic acid <=> Palmitoyl-CoA. ATP + Hexadecanoic acid + CoA <=> AMP + Palmitoyl-CoA + Diphosphate (R01280, EC 6.2.1.3). Catalysed by long-chain-fatty-acid---CoA ligase: SGR_1125, SGR_4216, SGR_4985, SGR_5372, SGR_5807, SGR_6799.
- Ubiquinone + NADH + H+ => Ubiquinol + NAD+. Ubiquinone + NADH + H+ + 4 H+ <=> Ubiquinol + NAD+ + 4 H+ (R11945, EC 7.1.1.2). Catalysed by NADH-quinone oxidoreductase subunit A: nuoA2 (SGR_2925), nuoA1 (SGR_2984), nuoA3 (SGR_792); NADH-quinone oxidoreductase subunit B: nuoB2 (SGR_2924), nuoB1 (SGR_2983); NADH-quinone oxidoreductase subunit C: SGR_2923, nuoC1 (SGR_2982); NADH-quinone oxidoreductase subunit D: nuoD1 (SGR_2981), nuoD2 (SGR_4102); NADH-quinone oxidoreductase subunit E: nuoE1 (SGR_2980); NADH-quinone oxidoreductase subunit F: nuoF1 (SGR_2979); NADH-quinone oxidoreductase subunit G: nuoG1 (SGR_2978); NADH-quinone oxidoreductase subunit H: nuoH2 (SGR_2922), nuoH1 (SGR_2977), nuoH3 (SGR_790); NADH-quinone oxidoreductase subunit I: nuoI2 (SGR_2921), nuoI1 (SGR_2976); NADH-quinone oxidoreductase subunit J: nuoJ2 (SGR_2920), nuoJ1 (SGR_2975), nuoJ3 (SGR_789); NADH-quinone oxidoreductase subunit K: nuoK2 (SGR_2919), nuoK1 (SGR_2974); NADH-quinone oxidoreductase subunit L: nuoL2 (SGR_2918), nuoL1 (SGR_2973), nuoL3 (SGR_787); NADH-quinone oxidoreductase subunit M: nuoM2 (SGR_2917), nuoM1 (SGR_2972), nuoM3 (SGR_786); NADH-quinone oxidoreductase subunit N: nuoN2 (SGR_2916), nuoN1 (SGR_2971), nuoN3 (SGR_785); NAD(P)H-quinone oxidoreductase subunit 4L: nuoK3 (SGR_788).
- D-Ribose 5-phosphate <=> 5-Phospho-alpha-D-ribose 1-diphosphate. ATP + D-Ribose 5-phosphate <=> AMP + 5-Phospho-alpha-D-ribose 1-diphosphate (R01049, EC 2.7.6.1). Catalysed by ribose-phosphate pyrophosphokinase: SGR_4383.
- D-Ribose 5-phosphate + D-Glyceraldehyde 3-phosphate + L-Glutamine <=> Pyridoxal phosphate. D-Ribose 5-phosphate + D-Glyceraldehyde 3-phosphate + L-Glutamine <=> Pyridoxal phosphate + L-Glutamate + 3 H2O + Orthophosphate (R10089, EC 4.3.3.6). Catalysed by pyridoxal 5'-phosphate synthase pdxS subunit: SGR_6012; pyridoxal 5'-phosphate synthase pdxT subunit: SGR_6013.
- 2-Oxoadipate <=> Glutaryl-CoA. 2-Oxoadipate + CoA + NAD+ <=> Glutaryl-CoA + CO2 + NADH + H+ (R01933, EC 1.2.1.-). Catalysed by dihydrolipoyl dehydrogenase: SGR_5330.
- Malonyl-[acyl-carrier protein] + Hexadecanoyl-[acp] <=> 3-Oxostearoyl-[acp]. Hexadecanoyl-[acp] + Malonyl-[acyl-carrier protein] <=> 3-Oxostearoyl-[acp] + Acyl-carrier protein + CO2 (R07762, EC 2.3.1.179). Catalysed by 3-oxoacyl-[acyl-carrier-protein] synthase II: SGR_3252, SGR_3254, fabB.
- 3-Oxostearoyl-[acp] <=> (3R)-3-Hydroxyoctadecanoyl-[acyl-carrier protein]. 3-Oxostearoyl-[acp] + NADPH + H+ <=> (3R)-3-Hydroxyoctadecanoyl-[acyl-carrier protein] + NADP+ (R07763, EC 1.1.1.100). Catalysed by 3-oxoacyl-[acyl-carrier protein] reductase: SGR_1285, SGR_1762, SGR_2441, SGR_3149, SGR_3246, SGR_4214, SGR_5083, SGR_5492, SGR_5662, SGR_5681, SGR_6216, SGR_661, SGR_859.
- (3R)-3-Hydroxyoctadecanoyl-[acyl-carrier protein] <=> (2E)-Octadecenoyl-[acp]. (3R)-3-Hydroxyoctadecanoyl-[acyl-carrier protein] <=> (2E)-Octadecenoyl-[acp] + H2O (R07764, EC 2.3.1.-, 4.2.1.-). Catalysed by 3-hydroxyacyl-[acyl-carrier-protein] dehydratase: SGR_3247, SGR_3248.
- Octanoic acid <=> [Lipoyl-carrier protein E2]-N6-octanoyl-L-lysine. ATP + Octanoic acid + Lipoyl-carrier protein E2 <=> [Lipoyl-carrier protein E2]-N6-octanoyl-L-lysine + AMP + Diphosphate (R12429, EC 6.3.1.20). Catalysed by lipoate---protein ligase: SGR_1220.
- Retinol <=> Retinal. Retinol + NAD+ <=> Retinal + NADH + H+ (R02124, EC 1.1.1.1). Catalysed by S-(hydroxymethyl)glutathione dehydrogenase / alcohol dehydrogenase: SGR_5208, SGR_5795; alcohol dehydrogenase, propanol-preferring: SGR_6657.
- CoA <=> Acyl-carrier protein. CoA + Apo-[acyl-carrier protein] <=> Adenosine 3',5'-bisphosphate + Acyl-carrier protein (R01625, EC 2.7.8.7, 2.7.8.-). Catalysed by holo-[acyl-carrier protein] synthase: SGR_2789; enterobactin synthetase component D / holo-[acyl-carrier protein] synthase: SGR_665; 4'-phosphopantetheinyl transferase: SGR_5185.
- Acyl-carrier protein <=> Pantetheine 4'-phosphate. Acyl-carrier protein + H2O <=> Pantetheine 4'-phosphate + Apo-[acyl-carrier protein] (R01623, EC 3.1.4.14). Catalysed by [acyl-carrier-protein] phosphodiesterase: SGR_666.
- Hexadecanoyl-[acp] <=> Hexadecenoyl-[acyl-carrier protein]. Hexadecanoyl-[acp] + 2 Reduced ferredoxin + Oxygen + 2 H+ <=> Hexadecenoyl-[acyl-carrier protein] + 2 Oxidized ferredoxin + 2 H2O (R08161, EC 1.14.19.2). Catalysed by acyl-[acyl-carrier protein] desaturase: SGR_1008.
- Malonyl-CoA <=> 3-Hydroxyhexadeca-4,6,8,10,12,14-hexaenoyl-[acp]. 8 Malonyl-CoA + 7 NADPH + 7 H+ + Acyl-carrier protein <=> 3-Hydroxyhexadeca-4,6,8,10,12,14-hexaenoyl-[acp] + 8 CoA + 8 CO2 + 6 H2O + 7 NADP+ (R11435). Catalysed by enediyne polyketide synthase: pksE (SGR_609).
- Acetoacetyl-CoA <=> Acetoacetate. Succinyl-CoA + Acetoacetate <=> Succinate + Acetoacetyl-CoA (R00410, EC 2.8.3.5). Catalysed by 3-oxoacid CoA-transferase subunit A: SGR_1191; 3-oxoacid CoA-transferase subunit B: SGR_1192.
- Acetoacetyl-CoA <=> Acetoacetate. ATP + Acetoacetate + CoA <=> AMP + Diphosphate + Acetoacetyl-CoA (R01357, EC 6.2.1.16). Catalysed by acetoacetyl-CoA synthetase: SGR_6136.
- Acetoacetyl-CoA <=> (S)-3-Hydroxybutanoyl-CoA. (S)-3-Hydroxybutanoyl-CoA + NADP+ <=> Acetoacetyl-CoA + NADPH + H+ (R01976, EC 1.1.1.157). Catalysed by 3-hydroxybutyryl-CoA dehydrogenase: SGR_1166, SGR_1384, SGR_1645, SGR_2152, SGR_5942.
- (S)-3-Hydroxybutanoyl-CoA <=> (R)-3-Hydroxybutanoyl-CoA (R03276, EC 5.1.2.3). Catalysed by 3-hydroxyacyl-CoA dehydrogenase / enoyl-CoA hydratase / 3-hydroxybutyryl-CoA epimerase: SGR_993.
- Butanoyl-CoA <=> Crotonoyl-CoA. Butanoyl-CoA + NADP+ <=> Crotonoyl-CoA + NADPH + H+ (R09738, EC 1.3.1.86). Catalysed by crotonyl-CoA reductase: SGR_1170.
- 3-Oxopropanoate <=> beta-Alanine. beta-Alanine + 2-Oxoglutarate <=> 3-Oxopropanoate + L-Glutamate (R00908, EC 2.6.1.19, 2.6.1.55). Catalysed by 4-aminobutyrate aminotransferase: SGR_1232; 4-aminobutyrate aminotransferase / (S)-3-amino-2-methylpropionate transaminase / 5-aminovalerate transaminase: SGR_1829; taurine---2-oxoglutarate transaminase: SGR_3382.
- Propanoyl-CoA <=> Propanoyl phosphate. Propanoyl-CoA + Orthophosphate <=> Propanoyl phosphate + CoA (R00921, EC 2.3.1.8). Catalysed by phosphate acetyltransferase: SGR_2111.
- Methylmalonate <=> (R)-Methylmalonyl-CoA. Methylmalonate + CoA + ATP <=> (R)-Methylmalonyl-CoA + AMP + Diphosphate (R03383, EC 6.2.1.-). Catalysed by malonyl-CoA/methylmalonyl-CoA synthetase: SGR_5088.
- Propanoyl-CoA <=> 2-Methylacetoacetyl-CoA. Propanoyl-CoA + Acetyl-CoA <=> CoA + 2-Methylacetoacetyl-CoA (R00927, EC 2.3.1.16). Catalysed by acetyl-CoA acyltransferase: SGR_5170, SGR_5494, SGR_1477, SGR_5204.
- Propanoyl-CoA <=> Enzyme N6-(S-propyldihydrolipoyl)lysine. Propanoyl-CoA + Enzyme N6-(dihydrolipoyl)lysine <=> CoA + Enzyme N6-(S-propyldihydrolipoyl)lysine (R10998, EC 2.3.1.168). Catalysed by 2-oxoisovalerate dehydrogenase E2 component (dihydrolipoyl transacylase): bkdC2, bkdC1.
- L-Glutamate <=> L-Glutamine. L-Glutamine + H2O <=> L-Glutamate + Ammonia (R00256, EC 3.5.1.2, 6.3.5.5). Catalysed by glutaminase: SGR_5040, SGR_6768, SGR_683; carbamoyl-phosphate synthase large subunit: SGR_6051; carbamoyl-phosphate synthase small subunit: SGR_6050; phosphoribosylformylglycinamidine synthase subunit PurQ / glutaminase: SGR_3870.
- L-Glutamate <=> D-Glutamate (R00260, EC 5.1.1.3). Catalysed by glutamate racemase: SGR_6566.
- 2-Oxoglutarate <=> L-Glutamate. 2 L-Glutamate + NADP+ <=> L-Glutamine + 2-Oxoglutarate + NADPH + H+ (R00114, EC 1.4.1.13). Catalysed by glutamate synthase (NADPH) large chain: SGR_5483; glutamate synthase (NADPH) small chain: SGR_5484.
- L-Glutamate <=> (S)-1-Pyrroline-5-carboxylate. (S)-1-Pyrroline-5-carboxylate + NAD+ + 2 H2O <=> L-Glutamate + NADH + H+ (R00707, EC 1.2.1.88). Catalysed by 1-pyrroline-5-carboxylate dehydrogenase: SGR_1988.
- 2-Oxoglutarate <=> L-Glutamate. L-Glutamate + NAD+ + H2O <=> 2-Oxoglutarate + Ammonia + NADH + H+ (R00243, EC 1.4.1.2, 1.4.1.3). Catalysed by glutamate dehydrogenase (NAD(P)+): SGR_3482; glutamate dehydrogenase: SGR_4536.
- Glycine + 2-Oxoglutarate <=> Glyoxylate + L-Glutamate. Glycine + H2O + Oxygen <=> Glyoxylate + Ammonia + Hydrogen peroxide (R00366, EC 1.4.3.3). Catalysed by D-amino-acid oxidase: SGR_986.
- Glyoxylate <=> 2-Hydroxy-3-oxopropanoate. 2 Glyoxylate <=> 2-Hydroxy-3-oxopropanoate + CO2 (R00013, EC 4.1.1.47). Catalysed by tartronate-semialdehyde synthase: SGR_1329.
- (4R)-4-Hydroxy-2-oxoglutarate <=> L-erythro-4-Hydroxyglutamate. L-erythro-4-Hydroxyglutamate + 2-Oxoglutarate <=> (4R)-4-Hydroxy-2-oxoglutarate + L-Glutamate (R05052, EC 2.6.1.1). Catalysed by aspartate aminotransferase: SGR_2877, SGR_3484.
- L-erythro-4-Hydroxyglutamate <=> L-1-Pyrroline-3-hydroxy-5-carboxylate. L-1-Pyrroline-3-hydroxy-5-carboxylate + NAD+ + 2 H2O <=> L-erythro-4-Hydroxyglutamate + NADH + H+ (R04444, EC 1.2.1.88). Catalysed by 1-pyrroline-5-carboxylate dehydrogenase: SGR_1988.
- L-erythro-4-Hydroxyglutamate <=> L-1-Pyrroline-3-hydroxy-5-carboxylate. L-1-Pyrroline-3-hydroxy-5-carboxylate + NADP+ + 2 H2O <=> L-erythro-4-Hydroxyglutamate + NADPH + H+ (R04445, EC 1.2.1.88). Catalysed by 1-pyrroline-5-carboxylate dehydrogenase: SGR_1988.
- L-erythro-4-Hydroxyglutamate <=> L-4-Hydroxyglutamate semialdehyde. L-erythro-4-Hydroxyglutamate + NADH + H+ <=> L-4-Hydroxyglutamate semialdehyde + NAD+ + H2O (R05051, EC 1.2.1.88). Catalysed by 1-pyrroline-5-carboxylate dehydrogenase: SGR_1988.
- Glyoxylate <=> Glycolate. Glycolate + Acceptor <=> Glyoxylate + Reduced acceptor (R00476, EC 1.1.99.14). Catalysed by glycolate dehydrogenase FAD-linked subunit: SGR_4614.
- Hydroxypyruvate <=> 2-Hydroxy-3-oxopropanoate (R01394, EC 5.3.1.22). Catalysed by hydroxypyruvate isomerase: SGR_1321.
- Glycine <=> L-2-Amino-3-oxobutanoic acid. Acetyl-CoA + Glycine <=> CoA + L-2-Amino-3-oxobutanoic acid (R00371, EC 2.3.1.29). Catalysed by glycine C-acetyltransferase: SGR_1443.
- Glycine <=> L-Threonine. L-Threonine <=> Glycine + Acetaldehyde (R00751, EC 4.1.2.48). Catalysed by threonine aldolase: SGR_6518.
- L-Threonine <=> L-2-Amino-3-oxobutanoic acid. L-Threonine + NAD+ <=> L-2-Amino-3-oxobutanoic acid + NADH + H+ (R01465, EC 1.1.1.103). Catalysed by threonine 3-dehydrogenase: SGR_1444.
- Acetate <=> Acetyl-CoA. ATP + Acetate + CoA <=> ADP + Acetyl-CoA + Orthophosphate (R00229, EC 6.2.1.13). Catalysed by acetate---CoA ligase (ADP-forming): SGR_3039.
- Acetate <=> Acetyl adenylate. ATP + Acetate <=> Diphosphate + Acetyl adenylate (R00316, EC 6.2.1.1). Catalysed by acetyl-CoA synthetase: SGR_1334, SGR_3326.
- Acetyl adenylate <=> Acetyl-CoA. Acetyl adenylate + CoA <=> AMP + Acetyl-CoA (R00236, EC 6.2.1.1). Catalysed by acetyl-CoA synthetase: SGR_1334, SGR_3326.
- Acetaldehyde <=> Acetate. Acetaldehyde + NAD+ + H2O <=> Acetate + NADH + H+ (R00710, EC 1.2.1.3). Catalysed by aldehyde dehydrogenase (NAD+): SGR_2630, SGR_4071, SGR_5177, SGR_5794, SGR_6067.
- Acetaldehyde <=> Acetate. Acetaldehyde + NADP+ + H2O <=> Acetate + NADPH + H+ (R00711, EC 1.2.1.-). Catalysed by aldehyde dehydrogenase: SGR_351.
- Acetyl phosphate <=> Acetate. Acetyl phosphate + H2O <=> Acetate + Orthophosphate (R00317, EC 3.6.1.7). Catalysed by acylphosphatase: SGR_1903.
- Pyruvate <=> (R)-Lactate. (R)-Lactate + Acceptor <=> Pyruvate + Reduced acceptor (R00297, EC 1.1.99.6). Catalysed by D-lactate dehydrogenase: SGR_6326.
- Pyruvate <=> (R)-Lactate. (R)-Lactate + NAD+ <=> Pyruvate + NADH + H+ (R00704, EC 1.1.1.28). Catalysed by D-lactate dehydrogenase: SGR_5384.
- Pyruvate <=> L-Cysteine. L-Cysteine + H2O <=> Hydrogen sulfide + Pyruvate + Ammonia (R00782, EC 4.4.1.1, 4.4.1.13, 4.4.1.28). Catalysed by cystathionine gamma-lyase: SGR_3660; cysteine-S-conjugate beta-lyase: SGR_3417; L-cysteine desulfidase: SGR_6545.
- L-Cystine <=> Thiocysteine. L-Cystine + H2O <=> Pyruvate + Ammonia + Thiocysteine (R02408, EC 4.4.1.1, 4.4.1.13). Catalysed by cystathionine gamma-lyase: SGR_3660; cysteine-S-conjugate beta-lyase: SGR_3417.
- L-Cysteate <=> 3-Sulfopyruvate. L-Cysteate + 2-Oxoglutarate <=> 3-Sulfopyruvate + L-Glutamate (R02433, EC 2.6.1.1). Catalysed by aspartate aminotransferase: SGR_2877, SGR_3484.
- D-Alanine <=> D-Alanyl-D-alanine. ATP + 2 D-Alanine <=> ADP + Orthophosphate + D-Alanyl-D-alanine (R01150, EC 6.3.2.4). Catalysed by D-alanine-D-alanine ligase: SGR_1921.
- Pyruvate <=> Mercaptopyruvate. Mercaptopyruvate + Thioredoxin <=> Hydrogen sulfide + Pyruvate + Thioredoxin disulfide (R03105, EC 2.8.1.2). Catalysed by thiosulfate/3-mercaptopyruvate sulfurtransferase: SGR_1678, SGR_3965.
- Pyruvate <=> Acetate. Pyruvate + Ubiquinone + H2O <=> Acetate + Ubiquinol + CO2 (R03145, EC 1.2.5.1). Catalysed by pyruvate dehydrogenase (quinone): SGR_1364.
- 3-Sulfinylpyruvate <=> 3-Sulfino-L-alanine. 3-Sulfino-L-alanine + 2-Oxoglutarate <=> 3-Sulfinylpyruvate + L-Glutamate (R02619, EC 2.6.1.1). Catalysed by aspartate aminotransferase: SGR_2877, SGR_3484.
- 3-Sulfino-L-alanine <=> Sulfur dioxide. 3-Sulfino-L-alanine <=> L-Alanine + Sulfur dioxide (R00863, EC 4.1.1.12). Catalysed by aspartate 4-decarboxylase: SGR_4732.
- L-Cysteine + [Enzyme]-cysteine <=> [Enzyme]-S-sulfanylcysteine. [Enzyme]-cysteine + L-Cysteine <=> [Enzyme]-S-sulfanylcysteine + L-Alanine (R07460, EC 2.8.1.7). Catalysed by cysteine desulfurase: SGR_2029, SGR_5351.
- 3-Sulfino-L-alanine <=> Hypotaurine. 3-Sulfino-L-alanine <=> Hypotaurine + CO2 (R02466, EC 4.1.1.15). Catalysed by glutamate decarboxylase: SGR_4077.
- Taurine <=> L-Cysteate. L-Cysteate <=> Taurine + CO2 (R01682, EC 4.1.1.15). Catalysed by glutamate decarboxylase: SGR_4077.
- Taurine <=> Sulfoacetaldehyde. Taurine + 2-Oxoglutarate <=> Sulfoacetaldehyde + L-Glutamate (R01684, EC 2.6.1.55). Catalysed by taurine---2-oxoglutarate transaminase: SGR_3382.
- Mercaptopyruvate <=> L-Cysteine. L-Cysteine + 2-Oxoglutarate <=> Mercaptopyruvate + Glutamate (R00896, EC 2.6.1.1). Catalysed by aspartate aminotransferase: SGR_2877, SGR_3484.
- Phosphoenolpyruvate <=> Pyruvate. Nucleoside triphosphate + Pyruvate <=> NDP + Phosphoenolpyruvate (R02320, EC 2.7.1.40). Catalysed by pyruvate kinase: SGR_2113, SGR_5516.
- Phosphoenolpyruvate <=> Enolpyruvoyl-2-diphospho-5'-guanosine. Phosphoenolpyruvate + GTP <=> Enolpyruvoyl-2-diphospho-5'-guanosine + Diphosphate (R12646, EC 2.7.7.105). Catalysed by 2-phospho-L-lactate/phosphoenolpyruvate guanylyltransferase: SGR_1924.
- Enolpyruvoyl-2-diphospho-5'-guanosine <=> Dehydro coenzyme F420-0. Enolpyruvoyl-2-diphospho-5'-guanosine + 7,8-Didemethyl-8-hydroxy-5-deazariboflavin <=> GMP + Dehydro coenzyme F420-0 (R12648, EC 2.7.8.28). Catalysed by LPPG:FO 2-phospho-L-lactate transferase: SGR_4501.
- Dehydro coenzyme F420-0 <=> Coenzyme F420-0. Coenzyme F420-0 + FMN <=> Dehydro coenzyme F420-0 + Reduced FMN (R12720, EC 1.3.8.17). Catalysed by dehydro coenzyme F420 reductase / coenzyme F420-0:L-glutamate ligase / coenzyme F420-1:gamma-L-glutamate ligase: SGR_4500.
- Oxaloacetate <=> L-Aspartate. L-Aspartate + H2O + Oxygen <=> Oxaloacetate + Ammonia + Hydrogen peroxide (R00357, EC 1.4.3.16). Catalysed by L-aspartate oxidase: SGR_4109.
- 2-Oxoglutarate <=> Succinyl-CoA. 2-Oxoglutarate + CoA + NAD+ <=> Succinyl-CoA + CO2 + NADH + H+ (R08549, EC 1.2.1.105). Catalysed by dihydrolipoyl dehydrogenase: SGR_5330; multifunctional 2-oxoglutarate metabolism enzyme: SGR_2226.
